Fatty Acid Metabolism in an organism or community that the file does not name
Subsystem of lane122s000533_bin.10.p (franciscozorrilla/soil_auxo), a genome-scale metabolic model of an organism or community that the file does not name. It holds 8 reactions and 1 gene.
The model file names no subsystems; reactions are grouped by the subsystem or pathway that their identifiers have in BiGG, VMH, KEGG or MetaCyc, so a group may be only a fragment of its pathway.

reaction | equation | compartment | EC | gene rule | PMID
FACOAL50i: Fatty acid  CoA ligase  pentanoate | ATP + CoA + Pentanoate -> AMP + Diphosphate + Pentanoyl-CoA | cytosol | - | - | -
FAO3: Fatty acid oxidation (octadecanoate) | ATP + 9 CoA + 8 FAD + 8 H2O + 8 NAD+ + Octadecanoate (n-C18:0) -> 9 Acetyl-CoA + AMP + 8 FADH2 + 8 H+ + 8 NADH + Diphosphate | cytosol | - | - | -
FAS80_L: Fatty acid synthase  n C80   lumped reaction | Acetyl-CoA + 8 H+ + 3 Malonyl CoA + 6 NADPH -> 3 CO2 + 4 CoA + 2 H2O + 6 NADP+ + Octanoate (n-C8:0) | cytosol | 2.3.1.85 | NODE_1_length_1213536_cov_153_180221_373 | -
FAS100: Fatty acid synthase  n C100 | 3 H+ + Malonyl CoA + 2 NADPH + Octanoate (n-C8:0) -> CO2 + CoA + Decanoate (n-C10:0) + H2O + 2 NADP+ | cytosol | 2.3.1.85 | NODE_1_length_1213536_cov_153_180221_373 | -
FAS120: Fatty acid synthase  n C120 | Decanoate (n-C10:0) + 3 H+ + Malonyl CoA + 2 NADPH -> CO2 + CoA + Dodecanoate (n-C12:0) + H2O + 2 NADP+ | cytosol | 2.3.1.85 | NODE_1_length_1213536_cov_153_180221_373 | -
FAS140: Fatty acid synthase  n C140 | Dodecanoate (n-C12:0) + 3 H+ + Malonyl CoA + 2 NADPH -> CO2 + CoA + H2O + 2 NADP+ + Tetradecanoate (n-C14:0) | cytosol | 2.3.1.85 | NODE_1_length_1213536_cov_153_180221_373 | -
FAS160: Fatty acid synthase  n C160 | 3 H+ + Malonyl CoA + 2 NADPH + Tetradecanoate (n-C14:0) -> CO2 + CoA + H2O + Hexadecanoate (n-C16:0) + 2 NADP+ | cytosol | 2.3.1.85 | NODE_1_length_1213536_cov_153_180221_373 | -
FAS180: Fatty acid synthase  n C180 | 3 H+ + Hexadecanoate (n-C16:0) + Malonyl CoA + 2 NADPH -> CO2 + CoA + H2O + 2 NADP+ + Octadecanoate (n-C18:0) | cytosol | 2.3.1.85 | NODE_1_length_1213536_cov_153_180221_373 | -